One subsystem of lane122s000517_bin.1.p (franciscozorrilla/soil_auxo), a genome-scale metabolic model of an organism or community that the file does not name: 3 reactions and 3 genes.
The model file names no subsystems; reactions are grouped by the subsystem or pathway that their identifiers have in BiGG, VMH, KEGG or MetaCyc, so a group may be only a fragment of its pathway.

- ATP + CoA + Propionate (n-C3:0) -> AMP + Propanoyl-CoA + Diphosphate in the cytosol. Acetyl-CoA synthase (propionate) (EC 6.2.1.17), encoded by NODE_9_length_105976_cov_59_640724_6.
- ATP + Bicarbonate + Propanoyl-CoA -> ADP + H+ + (S)-Methylmalonyl-CoA + Phosphate in the cytosol. Propionyl-CoA carboxylase (EC 6.4.1.3), encoded by NODE_14_length_44107_cov_49_819010_25 or NODE_3_length_725817_cov_52_494282_331.
- CoA + (S)-Methylmalonate semialdehyde + NAD+ -> CO2 + NADH + Propanoyl-CoA in the cytosol. (S)-Methylmalonate semialdehyde:NAD+ oxidoreductase (CoA-propanoylating) (EC 1.2.1.27), no gene assigned.

Genes: NODE_9_length_105976_cov_59_640724_6, NODE_14_length_44107_cov_49_819010_25, NODE_3_length_725817_cov_52_494282_331

Subsystem: Propanoate metabolism